One subsystem of 2420308.3 (emmamglass/Bacterial_Pathogens_GENRE_Database), a genome-scale metabolic model of Streptococcus sp. FDAARGOS_520: 6 reactions and 3 genes.
The model file names no subsystems; reactions are grouped by the subsystem or pathway that their identifiers have in BiGG, VMH, KEGG or MetaCyc, so a group may be only a fragment of its pathway.
Gene identifiers with a prefix, such as sag:SAG0523, appear to be sequence matches in KEGG and can belong to other species.

1. (S,S)-Butane-2,3-diol:NAD+ oxidoreductase, EC 1.1.1.76
   (S,S)-2,3-Butanediol + NAD <=> NADH + H+ + ACTN  (cytosol)
   Genes: sag:SAG0523

2. Acetoin:NAD+ oxidoreductase, EC 1.1.1.-, 1.1.1.304, 1.1.1.5
   ACTN + NAD <=> DTYL + NADH + H+  (cytosol)
   Genes: sag:SAG0523

3. (R)-Acetoin:NAD+ oxidoreductase, EC 1.1.1.303
   (-)-acetoin + NAD <=> NADH + H+ + DTYL  (cytosol)
   Genes: sag:SAG0523

4. (R,R)-Butane-2,3-diol:NAD+ oxidoreductase, EC 1.1.1.4
   BDOH + NAD <=> NADH + H+ + ACTN  (cytosol)
   Genes: sag:SAG0523

5. butanal dehydrogenase, EC 1.2.1.10, 1.2.1.57, 1.2.1.87
   Butanal + NAD + CoA <=> NADH + H+ + Butyryl-CoA  (cytosol)
   Genes: sag:SAG0053

6. (S)-2-Hydroxy-2-Methyl-3-Oxobutanoate Carboxy-Lyase, EC 4.1.1.5
   H+ + (2S)-2-hydroxy-2-methyl-3-oxobutanoate => CO2 + (-)-acetoin  (cytosol)
   Genes: san:gbs1264

Genes: sag:SAG0523, sag:SAG0053, san:gbs1264

Subsystem: Butanoate metabolism